Path2Models BMID000000142195: Phenylalanine, tyrosine and tryptophan biosynthesis
Organism: Rickettsia prowazekii (strain Rp22)
7 reactions and 1 gene.
The model assigns no subsystems; reactions are grouped by the KEGG pathway of their KEGG reaction, so a group may be only a fragment of its pathway. Arrows are two-way because the pipeline did not curate directions.

1. L-Phenylalanine:2-oxoglutarate aminotransferase (MNXR32168_i), EC 2.6.1.1, 2.6.1.24, 2.6.1.42, 2.6.1.5, 2.6.1.57, 2.6.1.58, 2.6.1.60, 2.6.1.7, 2.6.1.9
   2-oxoglutarate + L-phenylalanine <=> keto-phenylpyruvate + L-glutamate  (intracellular)
   Genes: rpr22_CDS085

2. L-tyrosine:2-oxoglutarate aminotransferase (MNXR32524_i), EC 2.6.1.1, 2.6.1.5, 2.6.1.57, 2.6.1.9
   2-oxoglutarate + L-tyrosine zwitterion <=> 3-(4-hydroxyphenyl)pyruvate + L-glutamate  (intracellular)
   Genes: rpr22_CDS085

3. L-Tyrosine:oxygen oxidoreductase (deaminating) (MNXR14134_i), EC 1.4.3.2
   H(+) + H2O + dioxygen + L-tyrosine zwitterion <=> H(+) + NH4(+) + 3-(4-hydroxyphenyl)pyruvate + hydrogen peroxide  (intracellular)
   Genes: rpr22_CDS085

4. L-tyrosine:pyruvate aminotransferase (MNXR18726_i), EC 2.6.1.58
   pyruvate + L-tyrosine zwitterion <=> 3-(4-hydroxyphenyl)pyruvate + L-alanine zwitterion  (intracellular)
   Genes: rpr22_CDS085

5. L-phenylalanine:pyruvate aminotransferase (MNXR8072_i), EC 2.6.1.58
   pyruvate + L-phenylalanine <=> keto-phenylpyruvate + L-alanine zwitterion  (intracellular)
   Genes: rpr22_CDS085

6. L-phenylalanine:NAD+ oxidoreductase (deaminating) (MNXR7121_i), EC 1.4.1.20, 1.4.1.9
   H2O + NAD(+) + L-phenylalanine <=> H(+) + NADH(2-) + NH4(+) + keto-phenylpyruvate  (intracellular)
   Genes: rpr22_CDS085

7. L-Phenylalanine:oxygen oxidoreductase (deaminating) (MNXR10200_i), EC 1.4.3.2
   H2O + dioxygen + L-phenylalanine <=> NH4(+) + keto-phenylpyruvate + hydrogen peroxide  (intracellular)
   Genes: rpr22_CDS085